A KEGG organism pathway
Organism: Arthrobacter sp. ZXY-2 (Prokaryotes > Bacteria > Actinomycetota > Arthrobacter)
Projected from a reference pathway through KEGG orthologs, so not all of it need apply to this organism.

Reaction sequence 1
1. L-Serine <=> O-Acetyl-L-serine. L-Serine + Acetyl-CoA <=> O-Acetyl-L-serine + CoA (R00586, EC 2.3.1.30). Catalysed by serine O-acetyltransferase: cysE (ARZXY2_1550).
2. O-Acetyl-L-serine + Hydrogen sulfide => L-Cysteine. O-Acetyl-L-serine + Hydrogen sulfide <=> L-Cysteine + Acetate (R00897, EC 2.5.1.47). Catalysed by cysteine synthase: cysK (ARZXY2_1061), cysK (ARZXY2_1551).

Reaction sequence 2 (genes listed for only part of it)
1. L-Aspartate => 4-Phospho-L-aspartate. ATP + L-Aspartate <=> ADP + 4-Phospho-L-aspartate (R00480, EC 2.7.2.4). Catalysed by aspartate kinase: lysC (ARZXY2_3317).
2. 4-Phospho-L-aspartate => L-Aspartate 4-semialdehyde. L-Aspartate 4-semialdehyde + Orthophosphate + NADP+ <=> 4-Phospho-L-aspartate + NADPH + H+ (R02291, EC 1.2.1.11). Catalysed by aspartate-semialdehyde dehydrogenase: asd (ARZXY2_680).
3. L-Aspartate 4-semialdehyde <=> L-Homoserine. L-Homoserine + NAD+ <=> L-Aspartate 4-semialdehyde + NADH + H+ (R01773, EC 1.1.1.3). Catalysed by homoserine dehydrogenase: ARZXY2_1078. Alternatively: L-Homoserine + NADP+ <=> L-Aspartate 4-semialdehyde + NADPH + H+ (R01775, EC 1.1.1.3). Catalysed by homoserine dehydrogenase: ARZXY2_1078.
4. L-Homoserine <=> O-Succinyl-L-homoserine. Succinyl-CoA + L-Homoserine <=> CoA + O-Succinyl-L-homoserine (R01777, EC 2.3.1.46). Catalysed by homoserine O-acetyltransferase/O-succinyltransferase: metX (ARZXY2_2567).
5. O-Succinyl-L-homoserine => L-Cystathionine. O-Succinyl-L-homoserine + L-Cysteine <=> L-Cystathionine + Succinate (R03260, EC 2.5.1.48). Catalysed by cystathionine gamma-synthase: metB (ARZXY2_641), metB (ARZXY2_3141).
6. From the product of step 3: L-Homoserine => O-Phospho-L-homoserine. ATP + L-Homoserine <=> ADP + O-Phospho-L-homoserine (R01771, EC 2.7.1.39). Catalysed by homoserine kinase: thrB1 (ARZXY2_1080).
7. O-Phospho-L-homoserine => L-Cystathionine. Reaction R13363. No gene is listed for this step.
8. L-Cystathionine => L-Homocysteine. Reaction R01286. No gene is listed for this step.
9. L-Homocysteine => L-Methionine. 5-Methyltetrahydropteroyltri-L-glutamate + L-Homocysteine <=> Tetrahydropteroyltri-L-glutamate + L-Methionine (R04405, EC 2.1.1.14). Catalysed by 5-methyltetrahydropteroyltriglutamate--homocysteine methyltransferase: metE (ARZXY2_2137).

Reaction sequence 3 (genes listed for only part of it)
1. L-Methionine => S-Adenosyl-L-methionine. Orthophosphate + Diphosphate + S-Adenosyl-L-methionine <=> ATP + L-Methionine + H2O (R00177, EC 2.5.1.6). Catalysed by S-adenosylmethionine synthetase: metK (ARZXY2_1707).
2. S-Adenosyl-L-methionine => S-Adenosyl-L-homocysteine. Reaction R04858. No gene is listed for this step.
3. S-Adenosyl-L-homocysteine => L-Homocysteine. S-Adenosyl-L-homocysteine + H2O <=> Adenosine + L-Homocysteine (R00192, EC 3.13.2.1). Catalysed by adenosylhomocysteinase: ahcY (ARZXY2_2701).
4. L-Serine + L-Homocysteine => L-Cystathionine. L-Serine + L-Homocysteine <=> L-Cystathionine + H2O (R01290, EC 4.2.1.22). Catalysed by cystathionine beta-synthase: ARZXY2_640, cysK (ARZXY2_96).

Further reactions
* 5'-Methylthioadenosine => S-Methyl-5-thio-D-ribose 1-phosphate. 5'-Methylthioadenosine + Orthophosphate <=> Adenine + S-Methyl-5-thio-D-ribose 1-phosphate (R01402, EC 2.4.2.28). Catalysed by purine-nucleoside/S-methyl-5'-thioadenosine phosphorylase / adenosine deaminase: yfiH (ARZXY2_2270).
* Methanethiol => L-Methionine. O-Acetyl-L-homoserine + Methanethiol <=> L-Methionine + Acetate (R00651, EC 2.5.1.49). Catalysed by O-acetylhomoserine (thiol)-lyase: metY (ARZXY2_2568).
* L-Homocysteine => L-Methionine. S-Methyl-L-methionine + L-Homocysteine <=> 2 L-Methionine (R11063, EC 2.1.1.10). Catalysed by homocysteine S-methyltransferase: mmuM (ARZXY2_595).
* L-Homoserine => O-Acetyl-L-homoserine. Acetyl-CoA + L-Homoserine <=> CoA + O-Acetyl-L-homoserine (R01776, EC 2.3.1.31). Catalysed by homoserine O-acetyltransferase/O-succinyltransferase: metX.
* O-Acetyl-L-homoserine => L-Homocysteine. O-Acetyl-L-homoserine + Hydrogen sulfide <=> L-Homocysteine + Acetate (R01287, EC 2.5.1.49). Catalysed by O-acetylhomoserine (thiol)-lyase: metY.
* O-Acetyl-L-homoserine => L-Homocysteine. O-Acetyl-L-homoserine + Thiosulfate + Thioredoxin + H+ <=> L-Homocysteine + Sulfite + Thioredoxin disulfide + Acetate (R02026). Catalysed by cystathionine gamma-synthase: metB; O-acetylhomoserine (thiol)-lyase: metY.
* O-Acetyl-L-homoserine => L-Cystathionine. O-Acetyl-L-homoserine + L-Cysteine <=> L-Cystathionine + Acetate (R03217, EC 2.5.1.48). Catalysed by cystathionine gamma-synthase: metB.
* O-Succinyl-L-homoserine => 2-Oxobutanoate. O-Succinyl-L-homoserine + H2O <=> 2-Oxobutanoate + Succinate + Ammonia (R00999, EC 2.5.1.48). Catalysed by cystathionine gamma-synthase: metB.
* 2-Oxobutanoate <=> (S)-2-Aminobutanoate. (S)-2-Aminobutanoate + 2-Oxoglutarate <=> 2-Oxobutanoate + L-Glutamate (R10991, EC 2.6.1.42). Catalysed by branched-chain amino acid aminotransferase: ilvE (ARZXY2_1183).
* O-Succinyl-L-homoserine => L-Homocysteine. O-Succinyl-L-homoserine + Hydrogen sulfide <=> L-Homocysteine + Succinate (R01288, EC 2.5.1.48, 2.5.1.-). Catalysed by cystathionine gamma-synthase: metB; O-succinylhomoserine sulfhydrylase: metZ (ARZXY2_91).
* 3-Sulfino-L-alanine => 3-Sulfinylpyruvate. 3-Sulfino-L-alanine + 2-Oxoglutarate <=> 3-Sulfinylpyruvate + L-Glutamate (R02619, EC 2.6.1.1). Catalysed by aspartate aminotransferase: aspB (ARZXY2_4177), aspB (ARZXY2_2417), ARZXY2_3693, ARZXY2_705.
* Mercaptopyruvate => Pyruvate. Mercaptopyruvate + Thioredoxin <=> Hydrogen sulfide + Pyruvate + Thioredoxin disulfide (R03105, EC 2.8.1.2). Catalysed by thiosulfate/3-mercaptopyruvate sulfurtransferase: sseA (ARZXY2_1062), sseA (ARZXY2_2185).
* L-Cysteine <=> Mercaptopyruvate. L-Cysteine + 2-Oxoglutarate <=> Mercaptopyruvate + Glutamate (R00896, EC 2.6.1.1). Catalysed by aspartate aminotransferase: aspB, ARZXY2_3693, ARZXY2_705.
* L-Cysteate <=> 3-Sulfopyruvate. L-Cysteate + 2-Oxoglutarate <=> 3-Sulfopyruvate + L-Glutamate (R02433, EC 2.6.1.1). Catalysed by aspartate aminotransferase: aspB, ARZXY2_3693, ARZXY2_705.
* L-Serine => Dehydroalanine. L-Serine <=> Dehydroalanine + H2O (R00590, EC 4.3.1.17). Catalysed by L-serine dehydratase: sdaA (ARZXY2_4107), sdaA (ARZXY2_3025), sdaA (ARZXY2_4263).
* O-Phospho-L-serine <=> 3-Phosphonooxypyruvate. O-Phospho-L-serine + 2-Oxoglutarate <=> 3-Phosphonooxypyruvate + L-Glutamate (R04173, EC 2.6.1.52). Catalysed by phosphoserine aminotransferase: serC (ARZXY2_2993).
* 3-Phosphonooxypyruvate <=> 3-Phospho-D-glycerate. 3-Phospho-D-glycerate + NAD+ <=> 3-Phosphonooxypyruvate + NADH + H+ (R01513, EC 1.1.1.95). Catalysed by D-3-phosphoglycerate dehydrogenase / 2-oxoglutarate reductase: serA (ARZXY2_158), ARZXY2_1174, ARZXY2_2037.
* O-Phospho-L-serine => L-Cysteine. O-Phospho-L-serine + Hydrogen sulfide <=> L-Cysteine + Orthophosphate (R07274, EC 2.5.1.47). Catalysed by cysteine synthase: cysK.

Name of this pathway: Cysteine and methionine metabolism - Arthrobacter sp. ZXY-2
KEGG pathway arx00270
Class: Metabolism > Amino acid metabolism

Modules complete in this genome
* Cysteine biosynthesis, serine => cysteine (M00021)
